De Novo Triacylglycerol Biosynthesis TG(i-20:0/i-16:0/i-19:0) (SMP0111234, PW112277)

Organism: Bos taurus
Category: Metabolic

Description
A triglyceride (TG, triacylglycerol, TAG, or triacylglyceride) is an ester derived from glycerol and three fatty acids. Triglycerides are the main constituents of body fat in humans and other animals, as well as vegetable fat. They are also present in the blood to enable the bidirectional transference of adipose fat and blood glucose from the liver, and are a major component of human skin oils (Wikipedia). De novo biosynthesis of triglycerides is also known as the phosphatidic acid pathway, and it is mainly associated with the liver and adipose tissue. All membrane-localized enzymes are coloured dark green in the image. First, dihydroxyacetone phosphate (or glycerone phosphate) from glycolysis is used by the cytosolic enzyme glycerol-3-phosphate dehydrogenase [NAD(+)] to synthesize sn-glycerol 3-phosphate. Second, the mitochondrial outer membrane enzyme glycerol-3-phosphate acyltransferase esterifies an acyl-group to the sn-1 position of sn-glycerol 3-phosphate to form 1-acyl-sn-glycerol 3-phosphate (lysophosphatidic acid or LPA). The next three steps are localized to the endoplasmic reticulum membrane. The enzyme 1-acyl-sn-glycerol-3-phosphate acyltransferase converts LPA into phosphatidic acid (1,2-diacyl-sn-glycerol 3-phosphate) by esterifying an acyl-group to the sn-2 position of the glycerol backbone. Next, magnesium-dependent phosphatidate phosphatase catalyzes the conversion of phosphatidic acid into diacylglycerol. Last, the enzyme diacylglycerol O-acyltransferase synthesizes triacylglycerol from diacylglycerol and a fatty acyl-CoA.

Reactions
1. NADH + Dihydroxyacetone phosphate + Hydrogen Ion => NAD + Glycerol 3-phosphate; catalysed by Glycerol-3-phosphate dehydrogenase [NAD(+)], cytoplasmic (GPD1)
2. Isoeicosanoyl-CoA + Glycerol 3-phosphate => Coenzyme A + LPA(i-20:0/0:0); catalysed by Dihydroxyacetone phosphate acyltransferase (GNPAT)
3. Transport: LPA(i-20:0/0:0) [Mitochondrial Outer Membrane] => LPA(i-20:0/0:0) [Endoplasmic Reticulum Membrane]
4. LPA(i-20:0/0:0) + Isohexadecanoyl-CoA => Coenzyme A + PA(i-20:0/i-16:0); catalysed by 1-acyl-sn-glycerol-3-phosphate acyltransferase alpha (AGPAT1)
5. Water + PA(i-20:0/i-16:0) => DG(i-20:0/i-16:0/0:0) + Phosphate; catalysed by Lipin 1 (LPIN1)
6. DG(i-20:0/i-16:0/0:0) + Isononadecanoyl-CoA => Coenzyme A + TG(i-20:0/i-16:0/i-19:0); catalysed by Diacylglycerol O-acyltransferase 1 (DGAT1)

Linked pathways
Glycolysis via Dihydroxyacetone phosphate

Proteins
Glycerol-3-phosphate dehydrogenase [NAD(+)], cytoplasmic (GPD1, Q5EA88); Dihydroxyacetone phosphate acyltransferase (GNPAT, A4IF87); Lipin 1 (LPIN1, E1BPE8); Diacylglycerol O-acyltransferase 1 (DGAT1, Q8MK44); 1-acyl-sn-glycerol-3-phosphate acyltransferase alpha (AGPAT1, Q95JH2)

Metabolites
Coenzyme A; DG(i-20:0/i-16:0/0:0); Dihydroxyacetone phosphate; Glycerol 3-phosphate; Hydrogen Ion; Isoeicosanoyl-CoA; Isohexadecanoyl-CoA; Isononadecanoyl-CoA; LPA(i-20:0/0:0); NAD; NADH; PA(i-20:0/i-16:0); Phosphate; TG(i-20:0/i-16:0/i-19:0); Water